Pathway: Lysine biosynthesis - Brevundimonas sp. SGAir0440
KEGG pathway brev00300
Organism: Brevundimonas sp. SGAir0440 (Prokaryotes > Bacteria > Alphaproteobacteria > Brevundimonas)
Derived from the reference map by orthology, which does not show that the pathway is active here.
Class: Metabolism > Amino acid metabolism

[Lysine biosynthesis, succinyl-DAP pathway, aspartate => lysine (module M00016, complete in this genome)]
Step 1: L-Aspartate => 4-Phospho-L-aspartate. ATP + L-Aspartate <=> ADP + 4-Phospho-L-aspartate (R00480, EC 2.7.2.4). Catalysed by aspartate kinase: E7T10_00845.
Step 2: 4-Phospho-L-aspartate => L-Aspartate 4-semialdehyde. L-Aspartate 4-semialdehyde + Orthophosphate + NADP+ <=> 4-Phospho-L-aspartate + NADPH + H+ (R02291, EC 1.2.1.11). Catalysed by aspartate-semialdehyde dehydrogenase: E7T10_02630, E7T10_02955.
Step 3: L-Aspartate 4-semialdehyde => (2S,4S)-4-Hydroxy-2,3,4,5-tetrahydrodipicolinate. L-Aspartate 4-semialdehyde + Pyruvate <=> (2S,4S)-4-Hydroxy-2,3,4,5-tetrahydrodipicolinate + H2O (R10147, EC 4.3.3.7). Catalysed by 4-hydroxy-tetrahydrodipicolinate synthase: E7T10_09900.
Step 4: (2S,4S)-4-Hydroxy-2,3,4,5-tetrahydrodipicolinate => 2,3,4,5-Tetrahydrodipicolinate. 2,3,4,5-Tetrahydrodipicolinate + NAD+ + H2O <=> (2S,4S)-4-Hydroxy-2,3,4,5-tetrahydrodipicolinate + NADH + H+ (R04198, EC 1.17.1.8). Catalysed by 4-hydroxy-tetrahydrodipicolinate reductase: E7T10_01685. Alternatively: 2,3,4,5-Tetrahydrodipicolinate + NADP+ + H2O <=> (2S,4S)-4-Hydroxy-2,3,4,5-tetrahydrodipicolinate + NADPH + H+ (R04199, EC 1.17.1.8). Catalysed by 4-hydroxy-tetrahydrodipicolinate reductase: E7T10_01685.
Step 5: 2,3,4,5-Tetrahydrodipicolinate => N-Succinyl-2-L-amino-6-oxoheptanedioate. Succinyl-CoA + 2,3,4,5-Tetrahydrodipicolinate + H2O <=> CoA + N-Succinyl-2-L-amino-6-oxoheptanedioate (R04365, EC 2.3.1.117). Catalysed by 2,3,4,5-tetrahydropyridine-2,6-dicarboxylate N-succinyltransferase: dapD (E7T10_02375).
Step 6: N-Succinyl-2-L-amino-6-oxoheptanedioate <=> N-Succinyl-LL-2,6-diaminoheptanedioate. N-Succinyl-LL-2,6-diaminoheptanedioate + 2-Oxoglutarate <=> N-Succinyl-2-L-amino-6-oxoheptanedioate + L-Glutamate (R04475, EC 2.6.1.17). Catalysed by acetylornithine/N-succinyldiaminopimelate aminotransferase: E7T10_03745.
Step 7: N-Succinyl-LL-2,6-diaminoheptanedioate => LL-2,6-Diaminoheptanedioate. N-Succinyl-LL-2,6-diaminoheptanedioate + H2O <=> Succinate + LL-2,6-Diaminoheptanedioate (R02734, EC 3.5.1.18). Catalysed by succinyl-diaminopimelate desuccinylase: dapE (E7T10_03705).
Step 8: LL-2,6-Diaminoheptanedioate <=> meso-2,6-Diaminoheptanedioate (R02735, EC 5.1.1.7). Catalysed by diaminopimelate epimerase: E7T10_02020.
Step 9: meso-2,6-Diaminoheptanedioate => L-Lysine. meso-2,6-Diaminoheptanedioate <=> L-Lysine + CO2 (R00451, EC 4.1.1.20). Catalysed by diaminopimelate decarboxylase: lysA (E7T10_02760).

[Further reactions]
- meso-2,6-Diaminoheptanedioate => UDP-N-acetylmuramoyl-L-alanyl-gamma-D-glutamyl-meso-2,6-diaminopimelate. ATP + UDP-N-acetylmuramoyl-L-alanyl-D-glutamate + meso-2,6-Diaminoheptanedioate <=> ADP + Orthophosphate + UDP-N-acetylmuramoyl-L-alanyl-gamma-D-glutamyl-meso-2,6-diaminopimelate (R02788, EC 6.3.2.13). Catalysed by UDP-N-acetylmuramoyl-L-alanyl-D-glutamate--2,6-diaminopimelate ligase: E7T10_13565.
- UDP-N-acetylmuramoyl-L-alanyl-gamma-D-glutamyl-meso-2,6-diaminopimelate => UDP-N-acetylmuramoyl-L-alanyl-D-glutamyl-6-carboxy-L-lysyl-D-alanyl-D-alanine. ATP + UDP-N-acetylmuramoyl-L-alanyl-gamma-D-glutamyl-meso-2,6-diaminopimelate + D-Alanyl-D-alanine <=> ADP + Orthophosphate + UDP-N-acetylmuramoyl-L-alanyl-D-glutamyl-6-carboxy-L-lysyl-D-alanyl-D-alanine (R04617, EC 6.3.2.10). Catalysed by UDP-N-acetylmuramoyl-tripeptide--D-alanyl-D-alanine ligase: murF (E7T10_13560).
- L-Homoserine <=> L-Aspartate 4-semialdehyde. L-Homoserine + NAD+ <=> L-Aspartate 4-semialdehyde + NADH + H+ (R01773, EC 1.1.1.3). Catalysed by homoserine dehydrogenase: E7T10_14630.
- L-Homoserine <=> L-Aspartate 4-semialdehyde. L-Homoserine + NADP+ <=> L-Aspartate 4-semialdehyde + NADPH + H+ (R01775, EC 1.1.1.3). Catalysed by homoserine dehydrogenase: E7T10_14630.

[Compounds on the reference map, across all species]
Acetyl-CoA; 2-Oxoglutarate; L-Lysine; L-Aspartate; L-Homoserine; 2-Oxoadipate; L-Aspartate 4-semialdehyde; N6-(L-1,3-Dicarboxypropyl)-L-lysine; LL-2,6-Diaminoheptanedioate; meso-2,6-Diaminoheptanedioate; L-2-Aminoadipate; (R)-2-Hydroxybutane-1,2,4-tricarboxylate; 4-Phospho-L-aspartate; L-2-Amino-6-oxoheptanedioate; 2,3,4,5-Tetrahydrodipicolinate; (Z)-But-1-ene-1,2,4-tricarboxylate; L-2-Aminoadipate 6-semialdehyde; N6-Acetyl-LL-2,6-diaminoheptanedioate; N-Succinyl-LL-2,6-diaminoheptanedioate; N-Succinyl-2-L-amino-6-oxoheptanedioate; UDP-N-acetylmuramoyl-L-alanyl-gamma-D-glutamyl-meso-2,6-diaminopimelate; UDP-N-acetylmuramoyl-L-alanyl-D-glutamyl-6-carboxy-L-lysyl-D-alanyl-D-alanine; alpha-Aminoadipoyl-S-acyl enzyme; N-Acetyl-L-2-amino-6-oxopimelate; L-2-Aminoadipate adenylate; Homoisocitrate; L-Pyrrolysine; LysW-gamma-L-alpha-aminoadipate; LysW-gamma-L-alpha-aminoadipyl 6-phosphate; LysW-gamma-L-alpha-aminoadipate 6-semialdehyde; LysW-gamma-L-lysine; (2S,4S)-4-Hydroxy-2,3,4,5-tetrahydrodipicolinate; (2R,3R)-3-Methylornithine; (2R,3R)-3-Methylornithinyl-N6-lysine; (2R,3R)-3-Methylglutamyl-5-semialdehyde-N6-lysine

[Modules complete in this genome]
- Lysine biosynthesis, succinyl-DAP pathway, aspartate => lysine (M00016)

[Related pathways]
- Glycolysis / Gluconeogenesis; Citrate cycle (TCA cycle); Alanine, aspartate and glutamate metabolism; Glycine, serine and threonine metabolism; Lysine degradation; Peptidoglycan biosynthesis; Pyruvate metabolism
